AGORA2 Salmonella enterica subsp enterica serovar Javiana str GA MM04042433: Biotin metabolism
Organism: Salmonella enterica subsp enterica serovar Javiana str GA MM04042433
9 reactions and 15 genes.

reaction | equation | compartment | EC | gene rule | PMID
8-amino-7-oxononanoate synthase | L-alanine + H+ + Pimeloyl-CoA ⇌ 8-Amino-7-oxononanoate + CO2 + CoA | cytosol | 2.3.1.47 | WP_000118934.1 or SEEJ0720_RS35700 | -
adenosylmethionine-8-amino-7-oxononanoate transaminase | 8-Amino-7-oxononanoate + S-Adenosyl-L-methionine ⇌ S-Adenosyl-4-methylthio-2-oxobutanoate + 7,8-Diaminononanoate | cytosol | 2.6.1.62 | SEEJ0720_RS35710 | -
dethiobiotin synthase | ATP + CO2 + 7,8-Diaminononanoate → ADP + Dethiobiotin + 3 H+ + phosphate | cytosol | 6.3.3.3 | SEEJ0720_RS35690 or SEEJ0720_RS33500 | -
Biotin synthase | S-Adenosyl-L-methionine + Dethiobiotin + Sulfur → Biotin + 5-Deoxyadenosine + H+ + L-methionine | cytosol | 2.8.1.6 | SEEJ0720_RS35705 or WP_000090727.1 | -
Biotin-amide amidohydrolase | Biotin amide + H2O ⇌ Biotin + Ammonium | cytosol | - | SEEJ0720_RS44720 or WP_000800208.1 | -
Biotin sulfoxide reductase | d-biotin d-sulfoxide + H+ + NADH → Biotin + H2O + NAD+ | cytosol | 1.-.-.- | SEEJ0720_RS37070 or WP_001528316.1 | -
Biotin sulfoxide reductase | d-biotin d-sulfoxide + H+ + NADPH → Biotin + H2O + NADP+ | cytosol | 1.-.-.- | WP_001528316.1 or SEEJ0720_RS37070 | -
biotin-carboxyl-carrier-protein:carbon-dioxide ligase (ADP-forming) | Holocarboxylase (biotin covalent bound to Lys residue of apoC) + ATP + Bicarbonate → ADP + Carboxybiotin-carboxyl-carrier protein + H+ + phosphate | cytosol | - | (SEEJ0720_RS27610 and SEEJ0720_RS35070 and SEEJ0720_RS27605 and unknown gene) or WP_000815600.1 | -
Biotinidase (Biotin) | Biocytin + H2O → Biotin + L-lysine | cytosol | 3.5.1.12 | SEEJ0720_RS44720 or WP_000800208.1 | -